Pathway: Biosynthesis of amino acids - Talaromyces marneffei
KEGG pathway tmf01230
Organism: Talaromyces marneffei (Eukaryotes > Fungi > Ascomycetes > Eurotiomycetes)
Derived from the reference map by orthology, which does not show that the pathway is active here.
Class: Pathway map

This map presents a modular architecture of the biosynthesis pathways of twenty amino acids, which may be viewed as consisting of the core part and its extensions. The core part is the KEGG module for conversion of three-carbon compounds from glyceraldehyde-3P to pyruvate, together with the pathways around serine and glycine. This KEGG module is the most conserved one in the KEGG MODULE database and is found in almost all the completely sequenced genomes. The extensions are the pathways containing the reaction modules RM001, RM033, RM032, and RM002 for biosynthesis of branched-chain amino acids (left) and basic amino acids (bottom), and the pathways for biosynthesis of histidine and aromatic amino acids (top right). It is interesting to note that the so-called essential amino acids that cannot be synthesized in human and other organisms generally appear in these extensions. Furthermore, the bottom extension of basic amino acids appears to be most divergent containing multiple pathways for lysine biosynthesis and multiple gene sets for arginine biosynthesis.

## Valine/isoleucine biosynthesis, pyruvate => valine / 2-oxobutanoate => isoleucine (module M00019, complete in this genome)
1. Pyruvate => (S)-2-Acetolactate. (S)-2-Acetolactate + CO2 <=> 2 Pyruvate (R00226, EC 2.2.1.6). Catalysed by acetolactate synthase I/II/III large subunit: EYB26_000493; acetolactate synthase I/III small subunit: EYB26_001165.
2. (S)-2-Acetolactate <=> 3-Hydroxy-3-methyl-2-oxobutanoic acid (R05071, EC 1.1.1.86). Catalysed by ketol-acid reductoisomerase: EYB26_009943.
3. 3-Hydroxy-3-methyl-2-oxobutanoic acid => (R)-2,3-Dihydroxy-3-methylbutanoate. (R)-2,3-Dihydroxy-3-methylbutanoate + NADP+ <=> 3-Hydroxy-3-methyl-2-oxobutanoic acid + NADPH + H+ (R04440, EC 1.1.1.86). Catalysed by ketol-acid reductoisomerase: EYB26_009943.
* Alternative to steps 2-3: (S)-2-Acetolactate => (R)-2,3-Dihydroxy-3-methylbutanoate. (R)-2,3-Dihydroxy-3-methylbutanoate + NADP+ <=> (S)-2-Acetolactate + NADPH + H+ (R04439, EC 1.1.1.86). Catalysed by ketol-acid reductoisomerase: EYB26_009943.
4. (R)-2,3-Dihydroxy-3-methylbutanoate => 3-Methyl-2-oxobutanoic acid. (R)-2,3-Dihydroxy-3-methylbutanoate <=> 3-Methyl-2-oxobutanoic acid + H2O (R04441, EC 4.2.1.9). Catalysed by dihydroxy-acid dehydratase: EYB26_000680, EYB26_008133.
5. 3-Methyl-2-oxobutanoic acid <=> L-Valine. L-Valine + 2-Oxoglutarate <=> 3-Methyl-2-oxobutanoic acid + L-Glutamate (R01214, EC 2.6.1.42). Catalysed by branched-chain amino acid aminotransferase: EYB26_001202, EYB26_004070, EYB26_005028, EYB26_009381.
6. New starting compound: 2-Oxobutanoate => (S)-2-Aceto-2-hydroxybutanoate. Pyruvate + 2-Oxobutanoate <=> (S)-2-Aceto-2-hydroxybutanoate + CO2 (R08648, EC 2.2.1.6). Catalysed by acetolactate synthase I/II/III large subunit: EYB26_000493; acetolactate synthase I/III small subunit: EYB26_001165.
7. (S)-2-Aceto-2-hydroxybutanoate <=> (R)-3-Hydroxy-3-methyl-2-oxopentanoate (R05069, EC 1.1.1.86). Catalysed by ketol-acid reductoisomerase: EYB26_009943.
8. (R)-3-Hydroxy-3-methyl-2-oxopentanoate => (R)-2,3-Dihydroxy-3-methylpentanoate. (R)-2,3-Dihydroxy-3-methylpentanoate + NADP+ <=> (R)-3-Hydroxy-3-methyl-2-oxopentanoate + NADPH + H+ (R05068, EC 1.1.1.86). Catalysed by ketol-acid reductoisomerase: EYB26_009943.
9. (R)-2,3-Dihydroxy-3-methylpentanoate => (S)-3-Methyl-2-oxopentanoic acid. (R)-2,3-Dihydroxy-3-methylpentanoate <=> (S)-3-Methyl-2-oxopentanoic acid + H2O (R05070, EC 4.2.1.9). Catalysed by dihydroxy-acid dehydratase: EYB26_000680, EYB26_008133.
10. (S)-3-Methyl-2-oxopentanoic acid <=> L-Isoleucine. L-Isoleucine + 2-Oxoglutarate <=> (S)-3-Methyl-2-oxopentanoic acid + L-Glutamate (R02199, EC 2.6.1.42). Catalysed by branched-chain amino acid aminotransferase: EYB26_001202, EYB26_004070, EYB26_005028, EYB26_009381.

## Methionine biosynthesis, aspartate => homoserine => methionine (module M00017, complete in this genome)
1. L-Aspartate => 4-Phospho-L-aspartate. ATP + L-Aspartate <=> ADP + 4-Phospho-L-aspartate (R00480, EC 2.7.2.4). Catalysed by aspartate kinase: EYB26_004684.
2. 4-Phospho-L-aspartate => L-Aspartate 4-semialdehyde. L-Aspartate 4-semialdehyde + Orthophosphate + NADP+ <=> 4-Phospho-L-aspartate + NADPH + H+ (R02291, EC 1.2.1.11). Catalysed by aspartate-semialdehyde dehydrogenase: EYB26_008892.
3. L-Aspartate 4-semialdehyde => L-Homoserine. L-Homoserine + NAD+ <=> L-Aspartate 4-semialdehyde + NADH + H+ (R01773, EC 1.1.1.3). Catalysed by homoserine dehydrogenase: EYB26_000612. Alternatively: L-Homoserine + NADP+ <=> L-Aspartate 4-semialdehyde + NADPH + H+ (R01775, EC 1.1.1.3). Catalysed by homoserine dehydrogenase: EYB26_000612.
4. L-Homoserine => O-Succinyl-L-homoserine. Succinyl-CoA + L-Homoserine <=> CoA + O-Succinyl-L-homoserine (R01777, EC 2.3.1.46). Catalysed by homoserine O-acetyltransferase/O-succinyltransferase: EYB26_002193.
5. O-Succinyl-L-homoserine => L-Cystathionine. O-Succinyl-L-homoserine + L-Cysteine <=> L-Cystathionine + Succinate (R03260, EC 2.5.1.48). Catalysed by cystathionine gamma-synthase: EYB26_004452, EYB26_007564, EYB26_009118.
6. From the product of step 3: L-Homoserine => O-Phospho-L-homoserine. ATP + L-Homoserine <=> ADP + O-Phospho-L-homoserine (R01771, EC 2.7.1.39). Catalysed by homoserine kinase: EYB26_004709.
7. O-Phospho-L-homoserine => L-Cystathionine. Reaction R13363. No gene is listed for this step.
8. L-Cystathionine => L-Homocysteine. L-Cystathionine + H2O <=> L-Homocysteine + Ammonia + Pyruvate (R01286, EC 4.4.1.13). Catalysed by cysteine-S-conjugate beta-lyase: EYB26_004555.
9. L-Homocysteine => L-Methionine. 5-Methyltetrahydropteroyltri-L-glutamate + L-Homocysteine <=> Tetrahydropteroyltri-L-glutamate + L-Methionine (R04405, EC 2.1.1.14). Catalysed by 5-methyltetrahydropteroyltriglutamate--homocysteine methyltransferase: EYB26_004402.

## Histidine biosynthesis, PRPP => histidine (module M00026, complete in this genome)
1. 5-Phospho-alpha-D-ribose 1-diphosphate => 1-(5-Phospho-D-ribosyl)-ATP. 1-(5-Phospho-D-ribosyl)-ATP + Diphosphate <=> ATP + 5-Phospho-alpha-D-ribose 1-diphosphate (R01071, EC 2.4.2.17). Catalysed by ATP phosphoribosyltransferase: EYB26_004880.
2. 1-(5-Phospho-D-ribosyl)-ATP => Phosphoribosyl-AMP. 1-(5-Phospho-D-ribosyl)-ATP + H2O <=> Phosphoribosyl-AMP + Diphosphate (R04035, EC 3.6.1.31). Catalysed by phosphoribosyl-ATP pyrophosphohydrolase / phosphoribosyl-AMP cyclohydrolase / histidinol dehydrogenase: EYB26_006086.
3. Phosphoribosyl-AMP => 5-(5-Phospho-D-ribosylaminoformimino)-1-(5-phosphoribosyl)-imidazole-4-carboxamide. Phosphoribosyl-AMP + H2O <=> 5-(5-Phospho-D-ribosylaminoformimino)-1-(5-phosphoribosyl)-imidazole-4-carboxamide (R04037, EC 3.5.4.19). Catalysed by phosphoribosyl-ATP pyrophosphohydrolase / phosphoribosyl-AMP cyclohydrolase / histidinol dehydrogenase: EYB26_006086.
4. 5-(5-Phospho-D-ribosylaminoformimino)-1-(5-phosphoribosyl)-imidazole-4-carboxamide <=> N-(5'-Phospho-D-1'-ribulosylformimino)-5-amino-1-(5''-phospho-D-ribosyl)-4-imidazolecarboxamide (R04640, EC 5.3.1.16). Catalysed by phosphoribosylformimino-5-aminoimidazole carboxamide ribotide isomerase: EYB26_004538.
5. N-(5'-Phospho-D-1'-ribulosylformimino)-5-amino-1-(5''-phospho-D-ribosyl)-4-imidazolecarboxamide => D-erythro-1-(Imidazol-4-yl)glycerol 3-phosphate. N-(5'-Phospho-D-1'-ribulosylformimino)-5-amino-1-(5''-phospho-D-ribosyl)-4-imidazolecarboxamide + L-Glutamine <=> D-erythro-1-(Imidazol-4-yl)glycerol 3-phosphate + 1-(5'-Phosphoribosyl)-5-amino-4-imidazolecarboxamide + L-Glutamate (R04558, EC 4.3.2.10). Catalysed by imidazole glycerol-phosphate synthase: EYB26_001308.
6. D-erythro-1-(Imidazol-4-yl)glycerol 3-phosphate => 3-(Imidazol-4-yl)-2-oxopropyl phosphate. D-erythro-1-(Imidazol-4-yl)glycerol 3-phosphate <=> 3-(Imidazol-4-yl)-2-oxopropyl phosphate + H2O (R03457, EC 4.2.1.19). Catalysed by imidazoleglycerol-phosphate dehydratase: EYB26_009710.
7. 3-(Imidazol-4-yl)-2-oxopropyl phosphate => L-Histidinol phosphate. L-Histidinol phosphate + 2-Oxoglutarate <=> 3-(Imidazol-4-yl)-2-oxopropyl phosphate + L-Glutamate (R03243, EC 2.6.1.9). Catalysed by histidinol-phosphate aminotransferase: EYB26_006131.
8. L-Histidinol phosphate => L-Histidinol. L-Histidinol phosphate + H2O <=> L-Histidinol + Orthophosphate (R03013, EC 3.1.3.15). Catalysed by histidinol-phosphatase (PHP family): EYB26_004576.
9. L-Histidinol => L-Histidinal. L-Histidinol + NAD+ <=> L-Histidinal + NADH + H+ (R03012, EC 1.1.1.23). Catalysed by phosphoribosyl-ATP pyrophosphohydrolase / phosphoribosyl-AMP cyclohydrolase / histidinol dehydrogenase: EYB26_006086.
10. L-Histidinal => L-Histidine. L-Histidinal + H2O + NAD+ <=> L-Histidine + NADH + H+ (R01163, EC 1.1.1.23). Catalysed by phosphoribosyl-ATP pyrophosphohydrolase / phosphoribosyl-AMP cyclohydrolase / histidinol dehydrogenase: EYB26_006086.

## Shikimate pathway, phosphoenolpyruvate + erythrose-4P => chorismate (module M00022, complete in this genome)
1. Phosphoenolpyruvate + D-Erythrose 4-phosphate => 2-Dehydro-3-deoxy-D-arabino-heptonate 7-phosphate. Phosphoenolpyruvate + D-Erythrose 4-phosphate + H2O <=> 2-Dehydro-3-deoxy-D-arabino-heptonate 7-phosphate + Orthophosphate (R01826, EC 2.5.1.54). Catalysed by 3-deoxy-7-phosphoheptulonate synthase: EYB26_004936, EYB26_005537, EYB26_008014, EYB26_010021.
2. 2-Dehydro-3-deoxy-D-arabino-heptonate 7-phosphate => 3-Dehydroquinate. 2-Dehydro-3-deoxy-D-arabino-heptonate 7-phosphate <=> 3-Dehydroquinate + Orthophosphate (R03083, EC 4.2.3.4). Catalysed by pentafunctional AROM polypeptide: EYB26_002869, EYB26_010016.
3. 3-Dehydroquinate => 3-Dehydroshikimate. 3-Dehydroquinate <=> 3-Dehydroshikimate + H2O (R03084, EC 4.2.1.10). Catalysed by 3-dehydroquinate dehydratase I: EYB26_001229; 3-dehydroquinate dehydratase II: EYB26_002342; pentafunctional AROM polypeptide: EYB26_002869, EYB26_010016.
4. 3-Dehydroshikimate => Shikimate. Shikimate + NADP+ <=> 3-Dehydroshikimate + NADPH + H+ (R02413, EC 1.1.1.25). Catalysed by pentafunctional AROM polypeptide: EYB26_002869, EYB26_010016.
5. Shikimate => Shikimate 3-phosphate. ATP + Shikimate <=> ADP + Shikimate 3-phosphate (R02412, EC 2.7.1.71). Catalysed by pentafunctional AROM polypeptide: EYB26_002869, EYB26_010016.
6. Shikimate 3-phosphate => 5-O-(1-Carboxyvinyl)-3-phosphoshikimate. Phosphoenolpyruvate + Shikimate 3-phosphate <=> Orthophosphate + 5-O-(1-Carboxyvinyl)-3-phosphoshikimate (R03460, EC 2.5.1.19). Catalysed by pentafunctional AROM polypeptide: EYB26_002869, EYB26_010016.
7. 5-O-(1-Carboxyvinyl)-3-phosphoshikimate => Chorismate. 5-O-(1-Carboxyvinyl)-3-phosphoshikimate <=> Chorismate + Orthophosphate (R01714, EC 4.2.3.5). Catalysed by chorismate synthase: EYB26_001120, EYB26_010018.

## Lysine biosynthesis, AAA pathway, 2-oxoglutarate => 2-aminoadipate => lysine (module M00030, complete in this genome)
1. 2-Oxoglutarate + Acetyl-CoA => (R)-2-Hydroxybutane-1,2,4-tricarboxylate. Acetyl-CoA + H2O + 2-Oxoglutarate <=> (R)-2-Hydroxybutane-1,2,4-tricarboxylate + CoA (R00271, EC 2.3.3.14). Catalysed by homocitrate synthase: EYB26_005247.
2. (R)-2-Hydroxybutane-1,2,4-tricarboxylate => (Z)-But-1-ene-1,2,4-tricarboxylate. (R)-2-Hydroxybutane-1,2,4-tricarboxylate <=> (Z)-But-1-ene-1,2,4-tricarboxylate + H2O (R03444, EC 4.2.1.-). Catalysed by homoaconitase: EYB26_001099.
3. (Z)-But-1-ene-1,2,4-tricarboxylate => Homoisocitrate. Homoisocitrate <=> (Z)-But-1-ene-1,2,4-tricarboxylate + H2O (R04371, EC 4.2.1.36). Catalysed by homoaconitate hydratase: EYB26_009661.
4. Homoisocitrate => 2-Oxoadipate. Homoisocitrate + NAD+ <=> 2-Oxoadipate + CO2 + NADH + H+ (R01934, EC 1.1.1.87). Catalysed by homoisocitrate dehydrogenase: EYB26_007915.
5. 2-Oxoadipate <=> L-2-Aminoadipate. L-2-Aminoadipate + 2-Oxoglutarate <=> 2-Oxoadipate + L-Glutamate (R01939, EC 2.6.1.39). Catalysed by aromatic amino acid aminotransferase I / 2-aminoadipate transaminase: EYB26_001982.
6. L-2-Aminoadipate => L-2-Aminoadipate adenylate. L-2-Aminoadipate + ATP <=> L-2-Aminoadipate adenylate + Diphosphate (R03098, EC 1.2.1.95). Catalysed by L-2-aminoadipate reductase: EYB26_000537.
7. L-2-Aminoadipate adenylate => alpha-Aminoadipoyl-S-acyl enzyme. L-2-Aminoadipate adenylate + Holo-Lys2 <=> alpha-Aminoadipoyl-S-acyl enzyme + AMP (R04863, EC 1.2.1.95). Catalysed by L-2-aminoadipate reductase: EYB26_000537.
8. alpha-Aminoadipoyl-S-acyl enzyme => L-2-Aminoadipate 6-semialdehyde. alpha-Aminoadipoyl-S-acyl enzyme + NADPH + H+ <=> L-2-Aminoadipate 6-semialdehyde + Holo-Lys2 + NADP+ (R04390, EC 1.2.1.95). Catalysed by L-2-aminoadipate reductase: EYB26_000537.
9. L-2-Aminoadipate 6-semialdehyde => N6-(L-1,3-Dicarboxypropyl)-L-lysine. N6-(L-1,3-Dicarboxypropyl)-L-lysine + NADP+ + H2O <=> L-Glutamate + L-2-Aminoadipate 6-semialdehyde + NADPH + H+ (R02315, EC 1.5.1.10). Catalysed by saccharopine dehydrogenase (NADP+, L-glutamate forming): EYB26_005353.
10. N6-(L-1,3-Dicarboxypropyl)-L-lysine => L-Lysine. N6-(L-1,3-Dicarboxypropyl)-L-lysine + NAD+ + H2O <=> L-Lysine + 2-Oxoglutarate + NADH + H+ (R00715, EC 1.5.1.7). Catalysed by saccharopine dehydrogenase (NAD+, L-lysine forming): EYB26_000569.

## Tryptophan biosynthesis, chorismate => tryptophan (module M00023, complete in this genome)
1. Chorismate => Anthranilate. Chorismate + Ammonia <=> Anthranilate + Pyruvate + H2O (R00985, EC 4.1.3.27). Catalysed by anthranilate synthase component I: EYB26_003879; anthranilate synthase / indole-3-glycerol phosphate synthase / phosphoribosylanthranilate isomerase: EYB26_002923. Alternatively: Chorismate + L-Glutamine <=> Anthranilate + Pyruvate + L-Glutamate (R00986, EC 4.1.3.27). Catalysed by anthranilate synthase component I: EYB26_003879; anthranilate synthase / indole-3-glycerol phosphate synthase / phosphoribosylanthranilate isomerase: EYB26_002923.
2. Anthranilate => N-(5-Phospho-D-ribosyl)anthranilate. N-(5-Phospho-D-ribosyl)anthranilate + Diphosphate <=> Anthranilate + 5-Phospho-alpha-D-ribose 1-diphosphate (R01073, EC 2.4.2.18). Catalysed by anthranilate phosphoribosyltransferase: EYB26_005418.
3. N-(5-Phospho-D-ribosyl)anthranilate <=> 1-(2-Carboxyphenylamino)-1-deoxy-D-ribulose 5-phosphate (R03509, EC 5.3.1.24). Catalysed by anthranilate synthase / indole-3-glycerol phosphate synthase / phosphoribosylanthranilate isomerase: EYB26_002923.
4. 1-(2-Carboxyphenylamino)-1-deoxy-D-ribulose 5-phosphate => Indoleglycerol phosphate. 1-(2-Carboxyphenylamino)-1-deoxy-D-ribulose 5-phosphate <=> Indoleglycerol phosphate + CO2 + H2O (R03508, EC 4.1.1.48). Catalysed by anthranilate synthase / indole-3-glycerol phosphate synthase / phosphoribosylanthranilate isomerase: EYB26_002923.
5. Indoleglycerol phosphate => L-Tryptophan. L-Serine + Indoleglycerol phosphate <=> L-Tryptophan + D-Glyceraldehyde 3-phosphate + H2O (R02722, EC 4.2.1.20). Catalysed by tryptophan synthase: EYB26_006242.

## Ornithine biosynthesis, glutamate => ornithine (module M00028, complete in this genome)
1. L-Glutamate => N-Acetyl-L-glutamate. Acetyl-CoA + L-Glutamate <=> CoA + N-Acetyl-L-glutamate (R00259, EC 2.3.1.1). Catalysed by amino-acid N-acetyltransferase: EYB26_003609; glutamate N-acetyltransferase / amino-acid N-acetyltransferase: EYB26_004431.
2. N-Acetyl-L-glutamate => N-Acetyl-L-glutamate 5-phosphate. ATP + N-Acetyl-L-glutamate <=> ADP + N-Acetyl-L-glutamate 5-phosphate (R02649, EC 2.7.2.8). Catalysed by N-acetyl-gamma-glutamyl-phosphate reductase / acetylglutamate kinase: EYB26_007258.
3. N-Acetyl-L-glutamate 5-phosphate => N-Acetyl-L-glutamate 5-semialdehyde. N-Acetyl-L-glutamate 5-semialdehyde + Orthophosphate + NADP+ <=> N-Acetyl-L-glutamate 5-phosphate + NADPH + H+ (R03443, EC 1.2.1.38). Catalysed by N-acetyl-gamma-glutamyl-phosphate reductase / acetylglutamate kinase: EYB26_007258.
4. N-Acetyl-L-glutamate 5-semialdehyde => N-Acetylornithine. N-Acetylornithine + 2-Oxoglutarate <=> N-Acetyl-L-glutamate 5-semialdehyde + L-Glutamate (R02283, EC 2.6.1.11). Catalysed by acetylornithine aminotransferase: EYB26_007294.
5. N-Acetylornithine => L-Ornithine. N-Acetylornithine + H2O <=> Acetate + L-Ornithine (R00669, EC 3.5.1.16). Catalysed by acetylornithine deacetylase: EYB26_007158. Alternatively: N-Acetylornithine + L-Glutamate <=> L-Ornithine + N-Acetyl-L-glutamate (R02282, EC 2.3.1.35). Catalysed by glutamate N-acetyltransferase / amino-acid N-acetyltransferase: EYB26_004431.

## Glycolysis, core module involving three-carbon compounds (module M00002, complete in this genome)
1. Glycerone phosphate <=> D-Glyceraldehyde 3-phosphate. D-Glyceraldehyde 3-phosphate <=> Glycerone phosphate (R01015, EC 5.3.1.1). Catalysed by triosephosphate isomerase (TIM): EYB26_001873, EYB26_003549.
2. D-Glyceraldehyde 3-phosphate <=> 3-Phospho-D-glyceroyl phosphate. D-Glyceraldehyde 3-phosphate + Orthophosphate + NAD+ <=> 3-Phospho-D-glyceroyl phosphate + NADH + H+ (R01061, EC 1.2.1.12). Catalysed by glyceraldehyde 3-phosphate dehydrogenase (phosphorylating): EYB26_005170.
3. 3-Phospho-D-glyceroyl phosphate <=> 3-Phospho-D-glycerate. ATP + 3-Phospho-D-glycerate <=> ADP + 3-Phospho-D-glyceroyl phosphate (R01512, EC 2.7.2.3). Catalysed by phosphoglycerate kinase: EYB26_003128.
4. 3-Phospho-D-glycerate <=> 2-Phospho-D-glycerate. 2-Phospho-D-glycerate <=> 3-Phospho-D-glycerate (R01518, EC 5.4.2.12). Catalysed by 2,3-bisphosphoglycerate-independent phosphoglycerate mutase: EYB26_003269.
5. 2-Phospho-D-glycerate <=> Phosphoenolpyruvate. 2-Phospho-D-glycerate <=> Phosphoenolpyruvate + H2O (R00658, EC 4.2.1.11). Catalysed by enolase 1/2/3: EYB26_007165.
6. Phosphoenolpyruvate => Pyruvate. ATP + Pyruvate <=> ADP + Phosphoenolpyruvate (R00200, EC 2.7.1.40). Catalysed by pyruvate kinase: EYB26_007920.

## Pentose phosphate pathway, non-oxidative phase, fructose-6P => ribose-5P (module M00007, complete in this genome)
1. D-Fructose 6-phosphate + D-Glyceraldehyde 3-phosphate <=> D-Erythrose 4-phosphate + D-Xylulose 5-phosphate (R01067, EC 2.2.1.1). Catalysed by transketolase: EYB26_002892.
2. D-Erythrose 4-phosphate + D-Fructose 6-phosphate <=> Sedoheptulose 7-phosphate + D-Glyceraldehyde 3-phosphate. Sedoheptulose 7-phosphate + D-Glyceraldehyde 3-phosphate <=> D-Erythrose 4-phosphate + D-Fructose 6-phosphate (R08575, EC 2.2.1.2). Catalysed by transaldolase: EYB26_003984.
3. Sedoheptulose 7-phosphate + D-Glyceraldehyde 3-phosphate <=> D-Ribose 5-phosphate + D-Xylulose 5-phosphate (R01641, EC 2.2.1.1). Catalysed by transketolase: EYB26_002892.
4. D-Xylulose 5-phosphate <=> D-Ribulose 5-phosphate. D-Ribulose 5-phosphate <=> D-Xylulose 5-phosphate (R01529, EC 5.1.3.1). Catalysed by ribulose-phosphate 3-epimerase: EYB26_008734.
5. D-Ribulose 5-phosphate <=> D-Ribose 5-phosphate. D-Ribose 5-phosphate <=> D-Ribulose 5-phosphate (R01056, EC 5.3.1.6). Catalysed by ribose 5-phosphate isomerase A: EYB26_002037; ribose 5-phosphate isomerase B: EYB26_003550.

## Citrate cycle, first carbon oxidation, oxaloacetate => 2-oxoglutarate (module M00010, complete in this genome)
1. Oxaloacetate + Acetyl-CoA => Citrate. Citrate + CoA <=> Acetyl-CoA + H2O + Oxaloacetate (R00351, EC 2.3.3.1). Catalysed by citrate synthase: EYB26_000197, EYB26_007011, EYB26_007409.
2. Citrate => Isocitrate. Citrate <=> cis-Aconitate + H2O (R01325, EC 4.2.1.3). Catalysed by aconitate hydratase: EYB26_003949. Then: Isocitrate <=> cis-Aconitate + H2O (R01900, EC 4.2.1.3). Catalysed by aconitate hydratase: EYB26_003949. Alternatively: Citrate <=> Isocitrate (R01324, EC 4.2.1.3). Catalysed by aconitate hydratase: EYB26_003949.
3. Isocitrate => 2-Oxoglutarate. Isocitrate + NADP+ <=> Oxalosuccinate + NADPH + H+ (R01899, EC 1.1.1.42). Catalysed by isocitrate dehydrogenase: EYB26_009775. Then: Oxalosuccinate <=> 2-Oxoglutarate + CO2 (R00268, EC 1.1.1.42). Catalysed by isocitrate dehydrogenase: EYB26_009775. Alternatively: Isocitrate + NADP+ <=> 2-Oxoglutarate + CO2 + NADPH + H+ (R00267, EC 1.1.1.42). Catalysed by isocitrate dehydrogenase: EYB26_009775. Alternatively: Isocitrate + NAD+ <=> 2-Oxoglutarate + CO2 + NADH + H+ (R00709, EC 1.1.1.41). Catalysed by isocitrate dehydrogenase (NAD+): EYB26_002971, EYB26_003366.

## Serine biosynthesis, glycerate-3P => serine (module M00020, complete in this genome)
1. 3-Phospho-D-glycerate <=> 3-Phosphonooxypyruvate. 3-Phospho-D-glycerate + NAD+ <=> 3-Phosphonooxypyruvate + NADH + H+ (R01513, EC 1.1.1.95). Catalysed by D-3-phosphoglycerate dehydrogenase / 2-oxoglutarate reductase: EYB26_004676.
2. 3-Phosphonooxypyruvate <=> O-Phospho-L-serine. O-Phospho-L-serine + 2-Oxoglutarate <=> 3-Phosphonooxypyruvate + L-Glutamate (R04173, EC 2.6.1.52). Catalysed by phosphoserine aminotransferase: EYB26_004974.
3. O-Phospho-L-serine => L-Serine. O-Phospho-L-serine + H2O <=> L-Serine + Orthophosphate (R00582, EC 3.1.3.3). Catalysed by phosphoserine phosphatase: EYB26_008934.

## Phenylalanine biosynthesis, chorismate => phenylpyruvate => phenylalanine (module M00024, complete in this genome)
1. Chorismate <=> Prephenate (R01715, EC 5.4.99.5). Catalysed by chorismate mutase: EYB26_002079.
2. Prephenate => Phenylpyruvate. Prephenate <=> Phenylpyruvate + H2O + CO2 (R01373, EC 4.2.1.51). Catalysed by prephenate dehydratase: EYB26_004693.
3. Phenylpyruvate => L-Phenylalanine. L-Phenylalanine + 2-Oxoglutarate <=> Phenylpyruvate + L-Glutamate (R00694, EC 2.6.1.1, 2.6.1.5, 2.6.1.57, 2.6.1.9). Catalysed by histidinol-phosphate aminotransferase: EYB26_006131; aromatic amino acid aminotransferase I / 2-aminoadipate transaminase: EYB26_001982; aspartate aminotransferase, cytoplasmic: EYB26_000287, EYB26_004776; aspartate aminotransferase, mitochondrial: EYB26_005243.

## Tyrosine biosynthesis, chorismate => HPP => tyrosine (module M00025, complete in this genome)
1. Chorismate => Prephenate. Reaction R01715 (EYB26_002079), as in step 1 of module M00024.
2. Prephenate => 3-(4-Hydroxyphenyl)pyruvate. Prephenate + NADP+ <=> 3-(4-Hydroxyphenyl)pyruvate + CO2 + NADPH + H+ (R01730, EC 1.3.1.13). Catalysed by prephenate dehydrogenase (NADP+): EYB26_003500.
3. 3-(4-Hydroxyphenyl)pyruvate => L-Tyrosine. L-Tyrosine + 2-Oxoglutarate <=> 3-(4-Hydroxyphenyl)pyruvate + L-Glutamate (R00734, EC 2.6.1.1, 2.6.1.5, 2.6.1.57, 2.6.1.9). Catalysed by histidinol-phosphate aminotransferase: EYB26_006131; aromatic amino acid aminotransferase I / 2-aminoadipate transaminase: EYB26_001982; aspartate aminotransferase, cytoplasmic: EYB26_000287, EYB26_004776; aspartate aminotransferase, mitochondrial: EYB26_005243.

## Proline biosynthesis, glutamate => proline (module M00015, complete in this genome)
1. L-Glutamate => L-Glutamyl 5-phosphate. ATP + L-Glutamate <=> ADP + L-Glutamyl 5-phosphate (R00239, EC 2.7.2.11). Catalysed by glutamate 5-kinase: EYB26_005638.
2. L-Glutamyl 5-phosphate => L-Glutamate 5-semialdehyde. L-Glutamate 5-semialdehyde + Orthophosphate + NADP+ <=> L-Glutamyl 5-phosphate + NADPH + H+ (R03313, EC 1.2.1.41). Catalysed by glutamate-5-semialdehyde dehydrogenase: EYB26_005621.
3. L-Glutamate 5-semialdehyde => (S)-1-Pyrroline-5-carboxylate. L-Glutamate 5-semialdehyde <=> (S)-1-Pyrroline-5-carboxylate + H2O (R03314). Non-enzymatic.
4. (S)-1-Pyrroline-5-carboxylate => L-Proline. L-Proline + NADP+ <=> (S)-1-Pyrroline-5-carboxylate + NADPH + H+ (R01251, EC 1.5.1.2). Catalysed by pyrroline-5-carboxylate reductase: EYB26_003572, EYB26_007325.

## Arginine biosynthesis, ornithine => arginine (module M00844, complete in this genome)
1. Carbamoyl phosphate + L-Ornithine => L-Citrulline. Carbamoyl phosphate + L-Ornithine <=> Orthophosphate + L-Citrulline (R01398, EC 2.1.3.3). Catalysed by ornithine carbamoyltransferase: EYB26_001167.
2. L-Citrulline + L-Aspartate => N-(L-Arginino)succinate. ATP + L-Citrulline + L-Aspartate <=> AMP + Diphosphate + N-(L-Arginino)succinate (R01954, EC 6.3.4.5). Catalysed by argininosuccinate synthase: EYB26_007446.
3. N-(L-Arginino)succinate => L-Arginine + Fumarate. N-(L-Arginino)succinate <=> Fumarate + L-Arginine (R01086, EC 4.3.2.1). Catalysed by argininosuccinate lyase: EYB26_009906.

## Cysteine biosynthesis, homocysteine + serine => cysteine (module M00338, complete in this genome)
1. L-Serine + L-Homocysteine => L-Cystathionine. L-Serine + L-Homocysteine <=> L-Cystathionine + H2O (R01290, EC 4.2.1.22). Catalysed by cystathionine beta-synthase: EYB26_005641.
2. L-Cystathionine => L-Cysteine. L-Cystathionine + H2O <=> L-Cysteine + Ammonia + 2-Oxobutanoate (R01001, EC 4.4.1.1). Catalysed by cystathionine gamma-lyase: EYB26_007698.

## Formaldehyde assimilation, ribulose monophosphate pathway (module M00345, partly present)
1. D-Ribulose 5-phosphate + Formaldehyde <=> D-arabino-Hex-3-ulose 6-phosphate. Reaction R05338. No gene is listed for this step.
2. D-arabino-Hex-3-ulose 6-phosphate <=> D-Fructose 6-phosphate. Reaction R05339. No gene is listed for this step.
3. D-Fructose 6-phosphate <=> D-Fructose 1,6-bisphosphate. ATP + D-Fructose 6-phosphate <=> ADP + D-Fructose 1,6-bisphosphate (R00756, EC 2.7.1.11). Catalysed by 6-phosphofructokinase 1: EYB26_009250.
4. D-Fructose 1,6-bisphosphate <=> D-Glyceraldehyde 3-phosphate. D-Fructose 1,6-bisphosphate <=> Glycerone phosphate + D-Glyceraldehyde 3-phosphate (R01068, EC 4.1.2.13). Catalysed by fructose-bisphosphate aldolase, class II: EYB26_000570.

## Further reactions
* N-Acetyl-L-citrulline => L-Citrulline. N-Acetyl-L-citrulline + H2O <=> Acetate + L-Citrulline (R09107, EC 3.5.1.16). Catalysed by acetylornithine deacetylase: EYB26_007158.
* L-Threonine => 2-Oxobutanoate. L-Threonine <=> 2-Oxobutanoate + Ammonia (R00996, EC 4.3.1.19). Catalysed by threonine dehydratase: EYB26_007079, EYB26_009942; L-serine/L-threonine ammonia-lyase: EYB26_000862, EYB26_007108.
* L-Methionine => S-Adenosyl-L-methionine. Orthophosphate + Diphosphate + S-Adenosyl-L-methionine <=> ATP + L-Methionine + H2O (R00177, EC 2.5.1.6). Catalysed by S-adenosylmethionine synthetase: EYB26_003103.
* L-Arginine => L-Ornithine + Urea. L-Arginine + H2O <=> L-Ornithine + Urea (R00551, EC 3.5.3.1). Catalysed by arginase: EYB26_000382.
* O-Phospho-L-homoserine => L-Threonine. O-Phospho-L-homoserine + H2O <=> L-Threonine + Orthophosphate (R01466, EC 4.2.3.1). Catalysed by threonine synthase: EYB26_009736.
* D-erythro-3-Methylmalate => 2-Oxobutanoate. 2-Oxobutanoate + CO2 + NADH + H+ <=> D-erythro-3-Methylmalate + NAD+ (R00994, EC 1.1.1.85). Catalysed by 3-isopropylmalate dehydrogenase: EYB26_002759.
* L-Arogenate => L-Phenylalanine. L-Arogenate <=> L-Phenylalanine + H2O + CO2 (R00691, EC 4.2.1.51). Catalysed by prephenate dehydratase: EYB26_004693.
* O-Acetyl-L-serine + Hydrogen sulfide => L-Cysteine. O-Acetyl-L-serine + Hydrogen sulfide <=> L-Cysteine + Acetate (R00897, EC 2.5.1.47). Catalysed by cysteine synthase: EYB26_004179, EYB26_007814; O-acetylhomoserine/O-acetylserine sulfhydrylase: EYB26_003705, EYB26_005016, EYB26_007008, EYB26_009893.
* D-Ribose 5-phosphate => 5-Phospho-alpha-D-ribose 1-diphosphate. ATP + D-Ribose 5-phosphate <=> AMP + 5-Phospho-alpha-D-ribose 1-diphosphate (R01049, EC 2.7.6.1). Catalysed by ribose-phosphate pyrophosphokinase: EYB26_000423, EYB26_005277, EYB26_007389, EYB26_008592.
* Pyruvate => Oxaloacetate. ATP + Pyruvate + HCO3- <=> ADP + Orthophosphate + Oxaloacetate (R00344, EC 6.4.1.1). Catalysed by pyruvate carboxylase: EYB26_007120.
* 3-Methyl-2-oxobutanoic acid => alpha-Isopropylmalate. alpha-Isopropylmalate + CoA <=> Acetyl-CoA + 3-Methyl-2-oxobutanoic acid + H2O (R01213, EC 2.3.3.13). Catalysed by 2-isopropylmalate synthase: EYB26_006041.
* alpha-Isopropylmalate => (2R,3S)-3-Isopropylmalate. (2R,3S)-3-Isopropylmalate <=> alpha-Isopropylmalate (R10170, EC 4.2.1.33). Catalysed by 3-isopropylmalate dehydratase: EYB26_003577.
* (2R,3S)-3-Isopropylmalate => 4-Methyl-2-oxopentanoate. (2R,3S)-3-Isopropylmalate + NAD+ <=> 4-Methyl-2-oxopentanoate + CO2 + NADH + H+ (R10052, EC 1.1.1.85). Catalysed by 3-isopropylmalate dehydrogenase: EYB26_002759.
* L-Aspartate <=> Oxaloacetate. L-Aspartate + 2-Oxoglutarate <=> Oxaloacetate + L-Glutamate (R00355, EC 2.6.1.1). Catalysed by aspartate aminotransferase, cytoplasmic: EYB26_000287, EYB26_004776; aspartate aminotransferase, mitochondrial: EYB26_005243.
* L-Aspartate => L-Asparagine. ATP + L-Aspartate + L-Glutamine + H2O <=> AMP + Diphosphate + L-Asparagine + L-Glutamate (R00578, EC 6.3.5.4). Catalysed by asparagine synthase (glutamine-hydrolysing): EYB26_001199.
* L-Glutamate => L-Glutamine. ATP + L-Glutamate + Ammonia <=> ADP + Orthophosphate + L-Glutamine (R00253, EC 6.3.1.2). Catalysed by glutamine synthetase: EYB26_000557, EYB26_004113, EYB26_007471.
* L-Threonine <=> Glycine. L-Threonine <=> Glycine + Acetaldehyde (R00751, EC 4.1.2.48). Catalysed by threonine aldolase: EYB26_003421, EYB26_006413.
* Glycine <=> L-Serine. 5,10-Methylenetetrahydrofolate + Glycine + H2O <=> Tetrahydrofolate + L-Serine (R00945, EC 2.1.2.1). Catalysed by glycine hydroxymethyltransferase: EYB26_003267, EYB26_005674.
* L-Serine => Pyruvate. L-Serine <=> Pyruvate + Ammonia (R00220, EC 4.3.1.17, 4.3.1.19). Catalysed by threonine dehydratase: EYB26_007079, EYB26_009942; L-serine/L-threonine ammonia-lyase: EYB26_000862, EYB26_007108.
* L-2-Aminoadipate => L-2-Aminoadipate 6-semialdehyde. L-2-Aminoadipate 6-semialdehyde + NADP+ + AMP + Diphosphate <=> L-2-Aminoadipate + NADPH + H+ + ATP (R11679, EC 1.2.1.95). Catalysed by L-2-aminoadipate reductase: EYB26_000537.
* 2-Oxoglutarate <=> L-Glutamate. L-Alanine + 2-Oxoglutarate <=> Pyruvate + L-Glutamate (R00258, EC 2.6.1.2). Catalysed by alanine transaminase: EYB26_001531.
* (S)-1-Pyrroline-5-carboxylate => L-Proline. L-Proline + NAD+ <=> (S)-1-Pyrroline-5-carboxylate + NADH + H+ (R01248, EC 1.5.1.2). Catalysed by pyrroline-5-carboxylate reductase: EYB26_003572, EYB26_007325.
* O-Phospho-L-serine => L-Cysteine. O-Phospho-L-serine + Hydrogen sulfide <=> L-Cysteine + Orthophosphate (R07274, EC 2.5.1.47). Catalysed by cysteine synthase: EYB26_004179, EYB26_007814.
* L-Histidinol => L-Histidine. L-Histidinol + 2 NAD+ + H2O <=> L-Histidine + 2 NADH + 2 H+ (R01158, EC 1.1.1.23). Catalysed by phosphoribosyl-ATP pyrophosphohydrolase / phosphoribosyl-AMP cyclohydrolase / histidinol dehydrogenase: EYB26_006086.
* L-Leucine <=> 4-Methyl-2-oxopentanoate. L-Leucine + 2-Oxoglutarate <=> 4-Methyl-2-oxopentanoate + L-Glutamate (R01090, EC 2.6.1.42). Catalysed by branched-chain amino acid aminotransferase: EYB26_001202, EYB26_004070, EYB26_005028, EYB26_009381.

## Other genes on the map
* EYB26_006835: uncharacterized protein [K00264; EC 1.4.1.14]

## Modules complete in this genome
* Valine/isoleucine biosynthesis, pyruvate => valine / 2-oxobutanoate => isoleucine (M00019)
* Serine biosynthesis, glycerate-3P => serine (M00020)
* Shikimate pathway, phosphoenolpyruvate + erythrose-4P => chorismate (M00022)
* Tryptophan biosynthesis, chorismate => tryptophan (M00023)
* Phenylalanine biosynthesis, chorismate => phenylpyruvate => phenylalanine (M00024)
* Tyrosine biosynthesis, chorismate => HPP => tyrosine (M00025)
* Histidine biosynthesis, PRPP => histidine (M00026)
* Ornithine biosynthesis, glutamate => ornithine (M00028)
* Lysine biosynthesis, AAA pathway, 2-oxoglutarate => 2-aminoadipate => lysine (M00030)
* Cysteine biosynthesis, homocysteine + serine => cysteine (M00338)
* Citrate cycle, first carbon oxidation, oxaloacetate => 2-oxoglutarate (M00010)
* Glycolysis, core module involving three-carbon compounds (M00002)
* PRPP biosynthesis, ribose-5P => PRPP (M00005)
* Lysine biosynthesis, 2-oxoglutarate => 2-oxoadipate (M00433)
* Pentose phosphate pathway, non-oxidative phase, fructose-6P => ribose-5P (M00007)
* Proline biosynthesis, glutamate => proline (M00015)
* Methionine biosynthesis, aspartate => homoserine => methionine (M00017)
* Threonine biosynthesis, aspartate => homoserine => threonine (M00018)
* Isoleucine biosynthesis, threonine => 2-oxobutanoate => isoleucine (M00570)
* Leucine biosynthesis, 2-oxoisovalerate => 2-oxoisocaproate (M00432)
* Arginine biosynthesis, ornithine => arginine (M00844)
